Carbon fixation in photosynthetic organisms in Corynebacterium efficiens YS-314
Subsystem of KBase model GCF_000011305.1, a genome-scale metabolic model of Corynebacterium efficiens YS-314. It holds 3 reactions and 3 genes.
The model file names no subsystems; reactions are grouped by the subsystem or pathway that their identifiers have in BiGG, VMH, KEGG or MetaCyc, so a group may be only a fragment of its pathway.

- Sedoheptulose 1,7-bisphosphate <-> Glycerone-phosphate + D-Erythrose4-phosphate in the cytosol. Sedoheptulose 1,7-bisphosphate D-glyceraldehyde-3-phosphate-lyase (EC 4.1.2.-, 4.1.2.13), encoded by CE_RS12880.
- D-fructose-6-phosphate + Glyceraldehyde3-phosphate <-> D-Xylulose5-phosphate + D-Erythrose4-phosphate in the cytosol. D-Fructose 6-phosphate:D-glyceraldehyde-3-phosphate glycolaldehyde transferase (EC 2.2.1.1), encoded by CE_RS08440.
- Phosphate + D-fructose-6-phosphate -> H2O + Acetylphosphate + D-Erythrose4-phosphate in the cytosol. D-fructose-6-phosphate D-erythrose-4-phosphate-lyase (adding phosphate; acetyl-phosphate-forming) (EC 4.1.2.22), encoded by CE_RS02210.

Genes: CE_RS12880, CE_RS02210, CE_RS08440